1134454.3 (emmamglass/ProbioticsAndWomensHealth): Glutathione metabolism
Organism: Cutibacterium acnes HL096PA1
8 reactions and 8 genes.
The model file names no subsystems; reactions are grouped by the subsystem or pathway that their identifiers have in BiGG, VMH, KEGG or MetaCyc, so a group may be only a fragment of its pathway.
Identifiers like pak:HMPREF0675_4792 are KEGG genes, often of other species, which seem to stand in for this genome's matching genes.

1. Isocitrate Dehydrogenase (Nadp+), EC 1.1.1.42
   NADP + Isocitrate => NADPH + CO2 + 2-Oxoglutarate  (cytosol)
   Genes: pak:HMPREF0675_4792

2. (5-Glutamyl)-peptide:amino-acid 5-glutamyltransferase, EC 2.3.2.2
   R-S-Glutathione + H2O <=> R-S-Cysteinylglycine + L-Glutamate  (cytosol)
   Genes: hpaz:K756_11830

3. Glutathione Gamma-Glutamylaminopeptidase, EC 2.3.2.2, 3.4.19.13
   H2O + GSH <=> L-Glutamate + Cys-Gly  (cytosol)
   Genes: hpaz:K756_11830

4. L-cysteinylglycine dipeptidase, EC 3.4.11.1, 3.4.11.2, 3.4.11.23
   Cys-Gly + H2O <=> Glycine + L-Cysteine  (cytosol)
   Genes: pac:PPA0694 or pac:PPA1627 or pak:HMPREF0675_5043 or pak:HMPREF0675_4665

5. Cytosol Aminopeptidase, EC 3.4.11.1, 3.4.11.2, 3.4.11.23
   R-S-Cysteinylglycine + H2O <=> R-S-Alanine + Glycine  (cytosol)
   Genes: pac:PPA0694 or pac:PPA1627 or pak:HMPREF0675_5043 or pak:HMPREF0675_4665

6. Glutathione:L-Amino-Acid 5-Glutamyltransferase, EC 2.3.2.2
   L-Amino acid + GSH <=> (5-L-Glutamyl)-L-amino acid + Cys-Gly  (cytosol)
   Genes: hpaz:K756_11830

7. Glutathione Reductase (Nadph), EC 1.6.4.2, 1.8.1.7
   Oxidized glutathione + NADPH + H+ <=> NADP + 2 GSH  (cytosol)
   Genes: llm:llmg_2331

8. S-adenosylmethioninamine:cadaverine 3-aminopropyltransferase, EC 2.5.1.16
   Cadaverine + S-Adenosylmethioninamine <=> Aminopropylcadaverine + H+ + 5-Methylthioadenosine  (cytosol)
   Genes: pig:EGT29_20385